One subsystem of 446043.0 (lanl/friendlyNets), a genome-scale metabolic model of uncultured Lachnospira sp.: 13 reactions and 14 genes.
The model file names no subsystems; reactions are grouped by the subsystem or pathway that their identifiers have in BiGG, VMH, KEGG or MetaCyc, so a group may be only a fragment of its pathway.

1. ATP:oxaloacetate carboxy-lyase (transphosphorylating;phosphoenolpyruvate-forming), EC 4.1.1.49
   Oxaloacetate + ATP => CO2 + Phosphoenolpyruvate + ADP  (cytosol)
   Genes: SCJ60565.1

2. 2-phospho-D-glycerate hydro-lyase (phosphoenolpyruvate-forming), EC 4.2.1.11
   2-Phospho-D-glycerate <=> H2O + Phosphoenolpyruvate  (cytosol)
   Genes: SCJ83451.1

3. D-Glyceraldehyde-3-phosphate:NAD+ oxidoreductase(phosphorylating), EC 1.2.1.12, 1.2.1.59
   NAD + Phosphate + Glyceraldehyde3-phosphate <=> 1,3-Bisphospho-D-glycerate + NADH + H+  (cytosol)
   Genes: SCJ70357.1

4. ATP:3-phospho-D-glycerate 1-phosphotransferase, EC 2.7.2.3
   ATP + 3-Phosphoglycerate <=> ADP + 1,3-Bisphospho-D-glycerate  (cytosol)
   Genes: SCJ70336.1

5. beta-D-Glucose 6-phosphate ketol-isomerase, EC 5.3.1.9
   beta-D-Glucose 6-phosphate <=> D-fructose-6-phosphate  (cytosol)
   Genes: SCJ56686.1

6. (S)-Lactate:NAD+ oxidoreductase, EC 1.1.1.27
   NAD + L-Lactate <=> NADH + Pyruvate + H+  (cytosol)
   Genes: SCJ37581.1 or SCJ84085.1

7. ATP:pyruvate 2-O-phosphotransferase, EC 2.7.1.40
   ATP + Pyruvate => ADP + Phosphoenolpyruvate + H+  (cytosol)
   Genes: SCJ17002.1

8. pyruvate:thiamin diphosphate acetaldehydetransferase (decarboxylating), EC 1.2.4.1, 2.2.1.6, 4.1.1.1
   Pyruvate + TPP + H+ => 2-Hydroxyethyl-ThPP + CO2  (cytosol)
   Genes: SCI81364.1 and SCJ29775.1

9. rxn00544, EC 4.1.1.1
   2-Hydroxyethyl-ThPP => TPP + Acetaldehyde  (cytosol)

10. Acetaldehyde:NAD+ oxidoreductase, EC 1.2.1.3, 1.2.1.5
   Acetaldehyde + H2O + NAD => NADH + Acetate + 2 H+  (cytosol)
   Genes: SCJ73428.1

11. D-glyceraldehyde-3-phosphate aldose-ketose-isomerase, EC 5.3.1.1
   Glyceraldehyde3-phosphate <=> Glycerone-phosphate  (cytosol)
   Genes: SCJ70320.1

12. 2-Phospho-D-glycerate 2,3-phosphomutase, EC 5.4.2.1, 5.4.2.11, 5.4.2.12
   2-Phospho-D-glycerate <=> 3-Phosphoglycerate  (cytosol)
   Genes: SCJ70304.1

13. D-glucose 1-epimerase, EC 5.1.3.3
   D-Glucose <=> beta-D-Glucose  (cytosol)
   Genes: SCJ07506.1

Subsystem: Glycolysis / Gluconeogenesis